One subsystem of SRR9220554.asm1 (Gibbons-Lab/2021_microbiome_course_data), a genome-scale metabolic model of an organism or community that the file does not name: 4 reactions and 3 genes.
The model file names no subsystems; reactions are grouped by the subsystem or pathway that their identifiers have in BiGG, VMH, KEGG or MetaCyc, so a group may be only a fragment of its pathway.

- CTP + H2O + H+ => Ammonium + UTP in the cytosol. DCTP deaminase (EC 3.5.4.13), encoded by k141_16_23.
- Reduced FMN + UTP => DUTP + FMN C17H19N4O9P + H2O in the cytosol. RNTR4_2, encoded by k141_17_16.
- H+ + IDP + Phosphoenolpyruvate => ITP + Pyruvate in the cytosol. Pyruvate kinase(5) (EC 2.7.1.40), encoded by k141_14_148.
- CTP + Reduced FMN => DCTP + FMN C17H19N4O9P + H2O in the cytosol. RNTR3_2, encoded by k141_17_16.

Genes: k141_16_23, k141_14_148, k141_17_16

Subsystem: Pyrimidine metabolism